Lactobacillus iners SPIN 2503V10-D (Tjmoutinho/Lactobacillus): Pentose phosphate pathway
Organism: Lactobacillus iners
11 reactions and 11 genes.
The model file names no subsystems; reactions are grouped by the subsystem or pathway that their identifiers have in BiGG, VMH, KEGG or MetaCyc, so a group may be only a fragment of its pathway.

1. ATP:D-ribose 5-phosphotransferase, EC 2.7.1.15
   ATP + D-Ribose <=> ADP + H+ + ribose-5-phosphate  (cytosol)
   Genes: 879296_._3_._peg_._915 or 879296_._3_._peg_._916

2. ATP:D-ribose-5-phosphate diphosphotransferase, EC 2.7.6.1
   ATP + ribose-5-phosphate <=> AMP + H+ + PRPP  (cytosol)
   Genes: 879296_._3_._peg_._175 or 879296_._3_._peg_._99

3. D-Ribose 1,5-phosphomutase, EC 5.4.2.2, 5.4.2.7
   Ribose 1-phosphate <=> ribose-5-phosphate  (cytosol)
   Genes: 879296_._3_._peg_._20

4. ATP:(R)-glycerate 2-phosphotransferase, EC 2.7.1.-, 2.7.1.165, 2.7.1.31
   ATP + Glycerate <=> ADP + H+ + 2-Phospho-D-glycerate  (cytosol)
   Genes: 879296_._3_._peg_._620

5. Deoxyribokinase, EC 2.7.1.15
   ADP + H+ + deoxyribose-5-phosphate <=> ATP + Thyminose  (cytosol)
   Genes: 879296_._3_._peg_._915 or 879296_._3_._peg_._916

6. beta-D-Glucose-6-phosphate:NADP+ 1-oxoreductase, EC 1.1.1.49
   NADP + beta-D-Glucose 6-phosphate <=> NADPH + H+ + 6-phospho-D-glucono-1-5-lactone  (cytosol)
   Genes: 879296_._3_._peg_._679

7. 6-Phospho-D-glucono-1,5-lactone lactonohydrolase, EC 3.1.1.31
   H2O + 6-phospho-D-glucono-1-5-lactone => H+ + 6-Phospho-D-gluconate  (cytosol)
   Genes: 879296_._3_._peg_._1041

8. 6-Phospho-D-gluconate:NADP+ 2-oxidoreductase (decarboxylating), EC 1.1.1.351, 1.1.1.44
   NADP + 6-Phospho-D-gluconate => NADPH + CO2 + D-Ribulose5-phosphate  (cytosol)
   Genes: 879296_._3_._peg_._757

9. D-Ribulose-5-phosphate 3-epimerase, EC 5.1.3.1
   D-Ribulose5-phosphate <=> D-Xylulose5-phosphate  (cytosol)
   Genes: 879296_._3_._peg_._934

10. D-Xylulose 5-phosphate D-glyceraldehyde-3-phosphate-lyase (adding phosphate; acetyl-phosphate-forming), EC 4.1.2.22, 4.1.2.9
   Phosphate + D-Xylulose5-phosphate => H2O + Glyceraldehyde3-phosphate + Acetylphosphate  (cytosol)
   Genes: 879296_._3_._peg_._911

11. D-ribose-5-phosphate aldose-ketose-isomerase, EC 5.3.1.6
   D-Ribulose5-phosphate => ribose-5-phosphate  (cytosol)